1307428.4 (emmamglass/Bacterial_Pathogens_GENRE_Database): Pyrimidine metabolism
Organism: Fusobacterium nucleatum subsp. nucleatum ChDC F316
31 reactions and 52 genes.
The model file names no subsystems; reactions are grouped by the subsystem or pathway that their identifiers have in BiGG, VMH, KEGG or MetaCyc, so a group may be only a fragment of its pathway.
Identifiers like fnu:FN0705 are KEGG genes, often of other species, which seem to stand in for this genome's matching genes.

reaction | equation | compartment | EC | gene rule | PMID
Deoxycytidine Triphosphate:Dna Deoxynucleotidyltransferase (Dna-Directed) | PPi => dCTP | cytosol | 2.7.7.7 | fnu:FN0705 or aaxa:NCTC10138_00417 or fnu:FN1576 or fnu:FN0917 or fnu:FN1830 or cau:Caur_1621 or cts:Ctha_0031 or fnu:FN0536 or fnu:FN0281 or fnu:FN0617 or fva:FV113G1_23770 or fnu:FN1383 or dav:DESACE_03905 or got:AXE85_05415 | -
Deoxythymidine Triphosphate:Dna Deoxynucleotidyltransferase (Dna-Directed) | PPi => TTP | cytosol | 2.7.7.7 | fnu:FN0705 or aaxa:NCTC10138_00417 or fnu:FN1576 or fnu:FN0917 or fnu:FN1830 or cau:Caur_1621 or cts:Ctha_0031 or fnu:FN0536 or fnu:FN0281 or fnu:FN0617 or fva:FV113G1_23770 or fnu:FN1383 or dav:DESACE_03905 or got:AXE85_05415 | -
Dutp Pyrophosphatase | dUTP + H2O => dUMP + PPi + 2 H+ | cytosol | 3.6.1.19, 3.6.1.23 | cst:CLOST_0588 or ntr:B0W44_04475 or fnc:HMPREF0946_00489 | -
Dcmp Aminohydrolase | dCMP + H2O + H+ <=> NH3 + dUMP | cytosol | 3.5.4.12 | fnu:FN1902 | -
ATP:dUMP phosphotransferase | ATP + H+ + dUMP <=> ADP + dUDP | cytosol | 2.7.4.4, 2.7.4.9 | fnu:FN1323 | -
2'-Deoxyuridine 5'-diphosphate:oxidized-thioredoxin | UDP + trdrd <=> dUDP + trdox + H2O | cytosol | 1.17.4.1 | psor:RSJ16_14285 or fne:FSDG_01388 or fnu:FN0102 | -
2'-Deoxycytidine diphosphate:oxidized-thioredoxin 2'-oxidoreductase | CDP + trdrd <=> dCDP + H2O + trdox | cytosol | 1.17.4.1 | psor:RSJ16_14285 or fne:FSDG_01388 or fnu:FN0102 | -
Cytidylate Kinase | ATP + H+ + dCMP <=> ADP + dCDP | cytosol | 2.7.4.14, 2.7.4.25 | fnu:FN1607 | -
Thioredoxin Reductase (Nadph) | NADPH + H+ + trdox <=> NADP + trdrd | cytosol | 1.6.4.5, 1.8.1.9 | fnu:FN1984 or tsm:ASU32_13775 or fnu:FN1163 | -
5,10-Methylenetetrahydrofolate:dUMP C-methyltransferase | 5-10-Methylenetetrahydrofolate + dUMP => dTMP + Dihydrofolate | cytosol | 2.1.1.45 | fnu:FN0240 | -
Thymidylate Kinase | dTMP + ATP + H+ <=> dTDP + ADP | cytosol | 2.7.4.12, 2.7.4.13, 2.7.4.9 | fnu:FN1323 | -
Polyribonucleotide:Phosphate Uridylyltransferase | Phosphate => UDP | cytosol | 2.7.7.8 | fnu:FN1708 or marr:BKP56_08230 | -
Polyribonucleotide:Phosphate Cytidylyltransferase | Phosphate => CDP | cytosol | 2.7.7.8 | fnu:FN1708 or marr:BKP56_08230 | -
Cytidylate Kinase | ATP + CMP + H+ <=> ADP + CDP | cytosol | 2.7.4.14, 2.7.4.25 | fnu:FN1607 | -
3-Hydroxypropionate:Nadp+ Oxidoreductase | Hydracrylic acid + NADP <=> 3-Oxopropanoate + NADPH + H+ | cytosol | 1.1.1.-, 1.1.1.298 | amyt:AMYT_0392 or fus:HMPREF0409_00115 | -
deoxyuridine:orthophosphate 2-deoxy-D-ribosyltransferase | Deoxyuridine + Phosphate <=> Uracil + deoxyribose-1-phosphate | cytosol | 2.4.2.1, 2.4.2.23, 2.4.2.3 | apv:Apar_0977 or fnu:FN0435 | -
UMP diphosphorylase | Uracil + PRPP => PPi + H+ + UMP | cytosol | 2.4.2.9 | fnu:FN0418 or fnu:FN0483 | -
Ump Kinase | UMP + ATP + H+ <=> ADP + UDP | cytosol | 2.7.4.14, 2.7.4.22, 2.7.4.4 | fnu:FN1622 or fnu:FN1607 | -
5-Methylcytosine aminohydrolase | 5-Methylcytosine + H2O + H+ <=> Thymine + NH3 | cytosol | 3.5.4.1 | loki:Lokiarch_40350 | -
Cytosine aminohydrolase | Cytosine + H2O + H+ => NH3 + Uracil | cytosol | 3.5.4.1 | loki:Lokiarch_40350 | -
UTP:RNA uridylyltransferase | PPi => UTP | cytosol | 2.7.7.48, 2.7.7.52, 2.7.7.6 | fnu:FN2036 or coo:CCU_27490 or fnu:FN1283 or fnu:FN2035 or fhw:RN87_02635 | -
CTP synthase | L-Glutamine + UTP + H2O + ATP => CTP + ADP + Phosphate + L-Glutamate + 2 H+ | cytosol | 6.3.4.2 | hhm:BN341_18130 | -
Utp:Ammonia Ligase (Adp-Forming) | ATP + NH3 + UTP => ADP + Phosphate + CTP + 2 H+ | cytosol | 6.3.4.2 | hhm:BN341_18130 | -
Ctp:Rna Cytidylyltransferase (Dna-Directed) | PPi => CTP | cytosol | 2.7.7.48, 2.7.7.6 | fnu:FN2036 or coo:CCU_27490 or fnu:FN1283 or fnu:FN2035 or fhw:RN87_02635 | -
CARBPSYN-RXN | H2O + 2 ATP + L-Glutamine + H2CO3 => 2 ADP + Phosphate + L-Glutamate + 2 H+ + Carbamoylphosphate | cytosol | 6.3.5.5 | fhw:RN87_05155 or fnu:FN0422 | -
ASPCARBTRANS-RXN | Carbamoylphosphate + L-Aspartate => Phosphate + H+ + N-Carbamoyl-L-aspartate | cytosol | 2.1.3.2 | fnu:FN0419 | -
Dihydroorotase | N-Carbamoyl-L-aspartate + H+ <=> S-Dihydroorotate + H2O | cytosol | 3.5.2.3 | fnu:FN0420 | -
(S)-Dihydroorotate:Nad+ Oxidoreductase | NAD + S-Dihydroorotate <=> Orotate + NADH + H+ | cytosol | 1.3.1.14, 1.3.3.2 | oih:OB1493 or fnu:FN0424 | -
OPRT | PPi + H+ + Orotidylic acid <=> PRPP + Orotate | cytosol | 2.4.2.10 | fnu:FN0427 | -
ODCase | Orotidylic acid + H+ => CO2 + UMP | cytosol | 4.1.1.23 | fnu:FN0426 | -
R09982 | (2Z)-3-aminoprop-2-enoate => (2Z)-3-aminoprop-2-eneperoxoic acid | cytosol | - | aci:ACIAD0029 | -